# Sulfur relay system - Yersinia pestis KIM10+ (biovar Mediaevalis)
KEGG pathway ypk04122
Organism: Yersinia pestis KIM10+ (biovar Mediaevalis) (Prokaryotes > Bacteria > Enterobacteria > Yersinia)
Genes are placed on KEGG's reference pathway by orthology. The organism may not use every step.
Class: Genetic Information Processing > Folding, sorting and degradation

## Interactions and regulation (reference wiring, genes placed by orthology)
  Key: -> activation, -| inhibition, => induced expression, =| repressed expression, --- binding, -+- dissociation, ..> indirect effect, -/- lost interaction, ... state change.
  y1334 [iscS]/y2182 [iscS] -> sseA
  y1334 [iscS]/y2182 [iscS] -> y0409 [tusA]
  y0409 [tusA] -> y3979 [tusD]
  y3979 [tusD] -> y3980 [tusC]; y2723 [tusE]
  y2723 [tusE] -> y1799 [mnmA] (binding/association)
  moaD --- moeB
  moaD -> moaE
  y1334 [iscS]/y2182 [iscS] -> moeB
  y3981 [tusB] -> y3980 [tusC]

## Genes
  y1334: putative aminotransferase [K04487; EC 2.8.1.7]
  y2182: putative aminotransferase [K04487; EC 2.8.1.7]
  sseA (y2995): putative thiosulfate sulfurtransferase [K01011; EC 2.8.1.1, 2.8.1.2]
  y0409: hypothetical protein [K04085; EC 2.8.1.-]
  y3981: hypothetical protein [K07237]
  y3980: hypothetical protein [K07236]
  y3979: hypothetical protein [K07235; EC 2.8.1.-]
  [EC:2.8.1.-]
  y2723: putative sulfite reductase [K11179; EC 2.8.1.-]
  y1799: hypothetical protein [K00566; EC 2.8.1.13]
  moaE (y3019): molybdopterin converting factor, subunit 2 [K03635; EC 2.8.1.12]
  moaA (y3023): molybdopterin biosynthesis protein [K03639; EC 4.1.99.22]
  moaD (y3020): molybdopterin biosynthesis protein [K03636]
  moeB (y2674): molybdopterin biosynthesis protein [K21029; EC 2.7.7.80]
  moaC (y3021): molybdopterin biosynthesis protein [K03637; EC 4.6.1.17]
